# De Novo Triacylglycerol Biosynthesis TG(20:0/18:2(9Z,12Z)/18:1(11Z)) (PW135335)

Organism: Mus musculus
Category: Metabolic
Propagated by homology from PW020083

## Summary
A triglyceride (TG, triacylglycerol, TAG, or triacylglyceride) is an ester derived from glycerol and three fatty acids. Triglycerides are the main constituents of body fat in humans and other animals, as well as vegetable fat. They are also present in the blood to enable the bidirectional transference of adipose fat and blood glucose from the liver, and are a major component of human skin oils. (Wikipedia) De novo biosynthesis of triglycerides is also known as the phosphatidic acid pathway, and it is mainly associated with the liver and adipose tissue. All membrane-localized enzymes are coloured dark green in the image. First, dihydroxyacetone phosphate (or glycerone phosphate) from glycolysis is used by the cytosolic enzyme glycerol-3-phosphate dehydrogenase [NAD(+)] to synthesize sn-glycerol 3-phosphate. Second, the mitochondrial outer membrane enzyme glycerol-3-phosphate acyltransferase esterifies an acyl-group to the sn-1 position of sn-glycerol 3-phosphate to form 1-acyl-sn-glycerol 3-phosphate (lysophosphatidic acid or LPA). The next three steps are localized to the endoplasmic reticulum membrane. The enzyme 1-acyl-sn-glycerol-3-phosphate acyltransferase converts LPA into phosphatidic acid (1,2-diacyl-sn-glycerol 3-phosphate) by esterifying an acyl-group to the sn-2 position of the glycerol backbone. Next, magnesium-dependent phosphatidate phosphatase catalyzes the conversion of phosphatidic acid into diacylglycerol. Last, the enzyme diacylglycerol O-acyltransferase synthesizes triacylglycerol from diacylglycerol and a fatty acyl-CoA.

## Reactions among these elements
1. Dihydroxyacetone phosphate + NADH => Glycerol 3-phosphate + NAD; enzyme: Glycerol-3-phosphate dehydrogenase [NAD(+)], cytoplasmic (Gpd1)
2. Eicosanoyl-CoA + Glycerol 3-phosphate => Coenzyme A + LysoPA(20:0/0:0); enzyme: Glycerol-3-phosphate acyltransferase (Gpam)
3. LysoPA(20:0/0:0) + Linoleoyl-CoA => Coenzyme A + PA(20:0/18:2(9Z,12Z)); enzyme: 1-Acyl-sn-glycerol-3-phosphate acyltransferase
4. PA(20:0/18:2(9Z,12Z)) + Water => DG(20:0/18:2(9Z,12Z)/0:0) + Phosphate; enzyme: Phosphatidate phosphatase
5. DG(20:0/18:2(9Z,12Z)/0:0) + cis-Vaccenoyl-CoA => TG(20:0/18:2(9Z,12Z)/18:1(11Z)) + Coenzyme A; enzyme: Diacylglycerol O-acyltransferase

## Proteins
Glycerol-3-phosphate dehydrogenase [NAD(+)], cytoplasmic (Gpd1, P13707)

## Metabolites
cis-Vaccenoyl-CoA; Coenzyme A; DG(20:0/18:2(9Z,12Z)/0:0); Dihydroxyacetone phosphate; Eicosanoyl-CoA; Glycerol 3-phosphate; Hydrogen Ion; Linoleoyl-CoA; LysoPA(20:0/0:0); NAD; NADH; PA(20:0/18:2(9Z,12Z)); Phosphate; TG(20:0/18:2(9Z,12Z)/18:1(11Z)); Water